Folate biosynthesis in an organism or community that the file does not name
Subsystem of SRR9274770.asm1 (Gibbons-Lab/2021_microbiome_course_data), a genome-scale metabolic model of an organism or community that the file does not name. It holds 6 reactions and 4 genes.
The model file names no subsystems; reactions are grouped by the subsystem or pathway that their identifiers have in BiGG, VMH, KEGG or MetaCyc, so a group may be only a fragment of its pathway.

reaction | equation | compartment | EC | gene rule | PMID
DACL | 4-aminobenzoate-glutamate + H2O + H+ <-> 4-Aminobenzoate + D-Glutamate | cytosol | - | - | -
DHPS: Dihydropteroate synthase | 2 Amino 4 hydroxy 6 hydroxymethyl 7 8 dihydropteridine + 4-Aminobenzoate -> Dihydropteroate + H2O | cytosol | - | k79_101_131 | -
DHFOR: Dihydrofolate:NAD+ oxidoreductase | Folate + H+ + NADH -> 7,8-Dihydrofolate + NAD+ | cytosol | 1.5.1.3 | k79_35_70 | -
DHNPA_1: Dihydroneopterin aldolase | Dihydroneopterin -> 2 Amino 4 hydroxy 6 hydroxymethyl 7 8 dihydropteridine + Glycolaldehyde | cytosol | - | k79_78_39 or k79_95_13 | -
THFOR1: 5,6,7,8-Tetrahydrofolate:NAD+ oxidoreductase | Folate + 2 H+ + 2 NADH -> 2 NAD+ + 5,6,7,8-Tetrahydrofolate | cytosol | 1.5.1.3 | k79_35_70 | -
THFOR2: 5,6,7,8-Tetrahydrofolate:NADP+ oxidoreductase | Folate + 2 H+ + 2 NADPH -> 2 NADP+ + 5,6,7,8-Tetrahydrofolate | cytosol | 1.5.1.3 | k79_35_70 | -